Cardiolipin Biosynthesis CL(a-13:0/i-14:0/17:0/a-25:0) (PW396996)

Organism: Homo sapiens
Category: Metabolic

Reactions among these elements:
1. Dihydroxyacetone phosphate + NADH => Glycerol 3-phosphate + NAD; enzyme: Glycerol-3-phosphate dehydrogenase [NAD(+)], cytoplasmic (GPD1)
2. Anteisotridecanoyl-CoA + Glycerol 3-phosphate => Coenzyme A + LysoPA(a-13:0/0:0); enzyme: Glycerol-3-phosphate acyltransferase (GPAM)
3. LysoPA(a-13:0/0:0) + Isotetradecanoyl-CoA => PA(a-13:0/i-14:0) + Coenzyme A; enzyme: 1-Acyl-sn-glycerol-3-phosphate acyltransferase epsilon (AGPAT5)
4. Cytidine triphosphate + PA(a-13:0/i-14:0) => Pyrophosphate + CDP-DG(a-13:0/i-14:0); enzyme: Phosphatidate cytidylyltransferase 2 (CDS2)
5. CDP-DG(a-13:0/i-14:0) + Glycerol 3-phosphate => PGP(a-13:0/i-14:0) + Cytidine monophosphate; enzyme: CDP-diacylglycerol--glycerol-3-phosphate 3-phosphatidyltransferase, mitochondrial (PGS1)

Proteins:
Glycerol-3-phosphate dehydrogenase [NAD(+)], cytoplasmic (GPD1, P21695); 1-Acyl-sn-glycerol-3-phosphate acyltransferase epsilon (AGPAT5, Q9NUQ2); Phosphatidate cytidylyltransferase 2 (CDS2, O95674); CDP-diacylglycerol--glycerol-3-phosphate 3-phosphatidyltransferase, mitochondrial (PGS1, Q32NB8); Phosphatidylglycerophosphatase and protein-tyrosine phosphatase 1 (PTPMT1, Q8WUK0); Cardiolipin synthase (CRLS1, Q9UJA2); Glycerol-3-phosphate acyltransferase

Genes in the diagram:
GPAM

Metabolites:
Anteisotridecanoyl-CoA; CDP-DG(a-13:0/i-14:0); Coenzyme A; Cytidine monophosphate; Cytidine triphosphate; Dihydroxyacetone phosphate; Glycerol 3-phosphate; Hydrogen Ion; Isotetradecanoyl-CoA; LysoPA(a-13:0/0:0); NAD; NADH; PA(a-13:0/i-14:0); PG(16:0/16:0); PGP(a-13:0/i-14:0); Phosphate; Pyrophosphate; Water

Summary:
Cardiolipin (CL) is an important component of the inner mitochondrial membrane where it constitutes about 20% of the total lipid composition. It is essential for the optimal function of numerous enzymes that are involved in mitochondrial energy metabolism (Wikipedia). Cardiolipin biosynthesis occurs mainly in the mitochondria, but there also exists an alternative synthesis route for CDP-diacylglycerol that takes place in the endoplasmic reticulum. This second route may supplement this pathway. All membrane-localized enzymes are coloured dark green in the image. First, dihydroxyacetone phosphate (or glycerone phosphate) from glycolysis is used by the cytosolic enzyme glycerol-3-phosphate dehydrogenase [NAD(+)] to synthesize sn-glycerol 3-phosphate. Second, the mitochondrial outer membrane enzyme glycerol-3-phosphate acyltransferase esterifies an acyl-group to the sn-1 position of sn-glycerol 3-phosphate to form 1-acyl-sn-glycerol 3-phosphate (lysophosphatidic acid or LPA). Third, the enzyme 1-acyl-sn-glycerol-3-phosphate acyltransferase converts LPA into phosphatidic acid (PA or 1,2-diacyl-sn-glycerol 3-phosphate) by esterifying an acyl-group to the sn-2 position of the glycerol backbone. PA is then transferred to the inner mitochondrial membrane to continue cardiolipin synthesis. Fourth, magnesium-dependent phosphatidate cytidylyltransferase catalyzes the conversion of PA into CDP-diacylglycerol. Fifth, CDP-diacylglycerol--glycerol-3-phosphate 3-phosphatidyltransferase synthesizes phosphatidylglycerophosphate (PGP). Sixth, phosphatidylglycerophosphatase and protein-tyrosine phosphatase dephosphorylates PGP to form phosphatidylglycerol (PG). Last, cardiolipin synthase catalyzes the synthesis of cardiolipin by transferring a phosphatidyl group from a second CDP-diacylglycerol to PG. It requires a divalent metal cation cofactor.

References:
PMID 16678169, PMID 21173190, PMID 22409430, PMID 16460752